Glycosylphosphatidylinositol(GPI)-anchor biosynthesis in Komagataella phaffii GS115
Subsystem of P. pastoris model iMT1026 v3 (Ampholyt/ppa-yli-comparison), a genome-scale metabolic model of Komagataella phaffii GS115. It holds 11 reactions and 22 genes.

1. N-acetylglucosaminylphosphatidylinositol deacetylase (ACGPID), EC 3.5.1.89
   H2O + N-Acetyl-D-glucosaminylphosphatidylinositol -> Acetate + D-glucosaminylphosphatidylinositol  (cytosol)
   Genes: PAS_chr1-1_0044

2. Phosphatidylinositol glycan (H6MTg), EC 2.4.1.-
   Dolichyl phosphate D-mannose + G00149 <-> H+ + Dolichyl phosphate + G00140  (Golgi Apparatus)
   Genes: PAS_chr2-2_0125

3. glucosaminylphosphatidyl inositol acetyltransferase (GPIAT), EC 2.3.-.-
   D-glucosaminylphosphatidylinositol + Palmitoyl-CoA <-> G00145 + CoA  (endoplasmic Reticulum)
   Genes: PAS_chr3_0369 or PAS_chr3_0454

4. Phosphatidylinositol glycan (GPIMTer), EC 2.4.1.-
   Dolichyl phosphate D-mannose + G00145 -> Dolichyl phosphate + H+ + G00146  (endoplasmic Reticulum)
   Genes: PAS_chr3_0929 or PAS_chr3_0882 or PAS_chr3_0620 or PAS_chr3_0999 or PAS_chr3_0386 or PAS_chr2-2_0036 or PAS_chr2-2_0039 or PAS_chr4_0471 or PAS_chr4_0451 or PAS_chr2-1_0549 or PAS_chr4_0450 or PAS_chr1-4_0696 or PAS_chr1-4_0475 or PAS_c034_0037

5. Phosphatidylinositol glycan (H6MTer), EC 2.4.1.-
   Dolichyl phosphate D-mannose + G00149 <-> Dolichyl phosphate + H+ + G00140  (endoplasmic Reticulum)
   Genes: PAS_chr3_0929 or PAS_chr3_0882 or PAS_chr3_0620 or PAS_chr3_0999 or PAS_chr3_0386 or PAS_chr2-2_0036 or PAS_chr2-2_0125 or PAS_chr2-2_0039 or PAS_chr4_0471 or PAS_chr4_0451 or PAS_chr2-1_0549 or PAS_chr4_0450 or PAS_chr1-4_0696 or PAS_chr1-4_0475 or PAS_chr1-4_0417

6. M4C phosphoethanolaminyl transferase, endoplasmic reticulum (M4CET3er), EC 2.7.-.-
   phosphatidylethanolamine, yeast-specific + G00140 <-> 1,2-Diacylglycerol, yeast-specific + (GlcN)1 (Ino(acyl)-P)1 (Man)4 (EtN)2 (P)2  (endoplasmic Reticulum)
   Genes: PAS_chr1-4_0381

7. M4B phosphoethanolaminyl transferase, endoplasmic reticulum (M4BET2er), EC 2.7.-.-
   phosphatidylethanolamine, yeast-specific + (GlcN)1 (Ino(acyl)-P)1 (Man)4 (EtN)2 (P)2 <-> 1,2-Diacylglycerol, yeast-specific + (GlcN)1 (Ino(acyl)-P)1 (Man)4 (EtN)3 (P)3  (endoplasmic Reticulum)
   Genes: PAS_chr2-2_0076

8. H2 phosphoethanolaminyl transferase, endoplasmic reticulum (H2ETer), EC 2.7.-.-
   G00146 + phosphatidylethanolamine, yeast-specific -> 1,2-Diacylglycerol, yeast-specific + G00147  (endoplasmic Reticulum)

9. Phosphatidylinositol glycan (H5MTer), EC 2.4.1.-
   Dolichyl phosphate D-mannose + G00147 -> Dolichyl phosphate + H+ + G00148  (endoplasmic Reticulum)
   Genes: PAS_chr3_0929 or PAS_chr3_0882 or PAS_chr3_0620 or PAS_chr3_0999 or PAS_chr3_0386 or PAS_chr2-2_0036 or PAS_chr2-2_0039 or PAS_chr4_0471 or PAS_chr4_0451 or PAS_chr2-1_0549 or PAS_chr4_0450 or PAS_chr1-4_0696 or PAS_chr1-4_0475 or PAS_chr1-4_0417 or PAS_c034_0037

10. Phosphatidylinositol glycan (BMTer), EC 2.4.1.-
   Dolichyl phosphate D-mannose + G00148 -> Dolichyl phosphate + G00149  (endoplasmic Reticulum)
   Genes: PAS_chr3_0929 or PAS_chr3_0882 or PAS_chr3_0620 or PAS_chr3_0999 or PAS_chr3_0386 or PAS_chr2-2_0036 or PAS_chr2-2_0125 or PAS_chr2-2_0039 or PAS_chr4_0471 or PAS_chr4_0451 or PAS_chr2-1_0549 or PAS_chr4_0450 or PAS_chr1-4_0696 or PAS_chr1-4_0475 or PAS_chr1-4_0417

11. H6 phosphoethanolaminyl transferase, endoplasmic reticulum (H6ET3er), EC 2.7.-.-
   phosphatidylethanolamine, yeast-specific + G00149 -> 1,2-Diacylglycerol, yeast-specific + G13044  (endoplasmic Reticulum)
   Genes: PAS_chr1-4_0381 or PAS_chr4_0652